One subsystem of Stanieria-Cyanosphaera (paromita98/RECONSTRUCTION-OF-GENOME-SCALE-METABOLIC-MODEL), a genome-scale metabolic model of Stanieria cyanosphaera: 7 reactions and 4 genes.

- Glycolate + Ubiquinone-8 → Glyoxalate + Ubiquinol-8 in the cytosol. Glycolate oxidase (EC 1.1.99.14), encoded by NC_019748_1_1587358_1588605 and NC_019748_1_611851_613194.
- H+ + 2 Glyoxalate → CO2 + Tartronate semialdehyde in the cytosol. glyoxylate carboxy-lyase (dimerizing; tartronate-semialdehyde-forming) (EC 4.1.1.47), encoded by NC_019748_1_4818398_4820080 or NC_019748_1_751727_750102.
- H+ + Tartronate semialdehyde + NADH → NAD + Glycerate in the cytosol. (R)-Glycerate:NAD+ oxidoreductase (EC 1.1.1.60), no gene assigned.
- ATP + Glycerate → H+ + ADP + 2-Phospho-D-glycerate in the cytosol. ATP:(R)-glycerate 2-phosphotransferase (EC 2.7.1.165), no gene assigned.
- H+ + Tartronate semialdehyde + NADPH → NADP + Glycerate in the cytosol. (R)-Glycerate:NADP+ oxidoreductase (EC 1.1.1.60), no gene assigned.
- H+ + FAD + Glycolate → Glyoxalate + FADH2 in the cytosol. Glycolate:(FAD) 2-oxidoreductase (EC 1.1.99.14), encoded by NC_019748_1_1587358_1588605 and NC_019748_1_611851_613194.
- NAD + Glycolate → H+ + Glyoxalate + NADH in the cytosol. Glycolate dehydrogenase (NAD) (EC 1.1.99.14), encoded by NC_019748_1_1587358_1588605 and NC_019748_1_611851_613194.

Subsystem: glycolate and glyoxylate degradation I